Glycolysis / Gluconeogenesis in an organism or community that the file does not name
Subsystem of E_coli_H10407 (behzadk/ParaGEM), a genome-scale metabolic model of an organism or community that the file does not name. It holds 24 reactions and 43 genes.
The model file names no subsystems; reactions are grouped by the subsystem or pathway that their identifiers have in BiGG, VMH, KEGG or MetaCyc, so a group may be only a fragment of its pathway.

reaction | equation | compartment | EC | gene rule | PMID
ALCD2y: Alcohol dehydrogenase (ethanol, NADP) | Ethanol + Nicotinamide adenine dinucleotide phosphate <=> Acetaldehyde + H+ + Nicotinamide adenine dinucleotide phosphate - reduced | cytosol | 1.1.1.1, 1.1.1.184, 1.1.1.2 | CBI99887_1 or CBJ00145_1 or CBJ04119_1 | -
ENO: Enolase | D-Glycerate 2-phosphate <=> H2O + Phosphoenolpyruvate | cytosol | 4.2.1.11 | CBJ02471_1 | -
PYK: Pyruvate kinase | ADP + H+ + Phosphoenolpyruvate => ATP + Pyruvate | cytosol | 2.7.1.40 | CBJ00668_1 or CBJ01213_1 or CBJ01392_1 | -
PDH: Pyruvate dehydrogenase | Coenzyme A + Nicotinamide adenine dinucleotide + Pyruvate => Acetyl-CoA + CO2 + Nicotinamide adenine dinucleotide - reduced | cytosol | 2.3.1.12 | CBI99611_1 and CBI99612_1 and CBI99613_1 | -
PPS: Phosphoenolpyruvate synthase | ATP + H2O + Pyruvate => AMP + 2 H+ + Phosphoenolpyruvate + Phosphate | cytosol | 2.7.9.2 | CBJ01239_1 | -
G1PPpp: Glucose-1-phosphatase | D-Glucose 1-phosphate + H2O => D-Glucose + Phosphate | periplasm | 3.1.3.10 | CBJ00580_1 | -
PGM: Phosphoglycerate mutase | D-Glycerate 2-phosphate <=> 3-Phospho-D-glycerate | cytosol | 5.4.2.12 | CBJ00267_1 or CBJ00880_1 or CBJ03362_1 or CBJ04256_1 | -
PGK: Phosphoglycerate kinase | 3-Phospho-D-glycerate + ATP <=> 3-Phospho-D-glyceroyl phosphate + ADP | cytosol | 2.7.2.3 | CBJ02620_1 | -
GAPD: Glyceraldehyde-3-phosphate dehydrogenase | Glyceraldehyde 3-phosphate + Nicotinamide adenine dinucleotide + Phosphate <=> 3-Phospho-D-glyceroyl phosphate + H+ + Nicotinamide adenine dinucleotide - reduced | cytosol | 1.2.1.59 | CBJ00991_1 or CBJ01315_1 | - Closed in the default model.
F6PA: Fructose 6-phosphate aldolase | D-Fructose 6-phosphate <=> Dihydroxyacetone + Glyceraldehyde 3-phosphate | cytosol | 4.1.2 | CBJ00401_1 or CBJ03720_1 | -
FBA: Fructose-bisphosphate aldolase | D-Fructose 1,6-bisphosphate <=> Dihydroxyacetone phosphate + Glyceraldehyde 3-phosphate | cytosol | 4.1.2.13 | CBJ01091_1 or CBJ01309_1 or CBJ01739_1 or CBJ02619_1 | -
TPI: Triose-phosphate isomerase | Dihydroxyacetone phosphate <=> Glyceraldehyde 3-phosphate | cytosol | 5.3.1.1 | CBJ03693_1 | -
FBP: Fructose-bisphosphatase | D-Fructose 1,6-bisphosphate + H2O => D-Fructose 6-phosphate + Phosphate | cytosol | 3.1.3.11 | CBJ02624_1 or CBJ03699_1 or CBJ04089_1 | -
PFK: Phosphofructokinase | ATP + D-Fructose 6-phosphate => ADP + D-Fructose 1,6-bisphosphate + H+ | cytosol | 2.7.1.11 | CBJ01259_1 or CBJ03690_1 | -
PGI: Glucose-6-phosphate isomerase | D-Glucose 6-phosphate <=> D-Fructose 6-phosphate | cytosol | 5.3.1.9 | CBJ03786_1 | -
G1PP: Glucose-1-phosphatase | D-Glucose 1-phosphate + H2O => D-Glucose + Phosphate | cytosol | 3.1.3.10 | CBJ00580_1 | -
HEX1: Hexokinase (D-glucose:ATP) | ATP + D-Glucose => ADP + D-Glucose 6-phosphate + H+ | cytosol | 2.7.1.2 | CBJ00200_1 or CBJ01131_1 or CBJ02011_1 | -
G6PP: Glucose-6-phosphate phosphatase | D-Glucose 6-phosphate + H2O => D-Glucose + Phosphate | cytosol | 3.1.3.9 | CBJ00398_1 or CBJ00420_1 | -
GLBRAN2: 1,4-alpha-glucan branching enzyme (glycogen -> bglycogen) | Glycogen => Branching glycogen | cytosol | 2.4.1.18 | CBJ03182_1 | -
GLCP2: Glycogen phosphorylase | Branching glycogen + Phosphate => D-Glucose 1-phosphate | cytosol | 2.4.1.1 | CBJ03168_1 or CBJ03178_1 | -
GLGC: Glucose-1-phosphate adenylyltransferase | ATP + D-Glucose 1-phosphate + H+ => ADPglucose + Diphosphate | cytosol | 2.7.7.27 | CBJ03180_1 | -
GLCS1: Glycogen synthase (ADPGlc) | ADPglucose => ADP + Glycogen + H+ | cytosol | 2.4.1.21 | CBJ03179_1 | -
GLCP: Glycogen phosphorylase | Glycogen + Phosphate => D-Glucose 1-phosphate | cytosol | - | CBJ03168_1 or CBJ03178_1 | -
GLDBRAN2: Glycogen debranching enzyme (bglycogen -> glycogen) | Branching glycogen => Glycogen | cytosol | 2.4.1.18 | CBJ03181_1 | -

Genes: CBI99887_1, CBJ00145_1, CBJ04119_1, CBJ02471_1, CBJ00401_1, CBJ03720_1, CBJ01091_1, CBJ01309_1, CBJ01739_1, CBJ02619_1, CBJ02624_1, CBJ03699_1, CBJ04089_1, CBJ00580_1, CBJ00398_1, CBJ00420_1, CBJ00991_1, CBJ01315_1, CBJ03182_1, CBJ03168_1, CBJ03178_1, CBJ03179_1, CBJ03181_1, CBJ03180_1, CBJ00200_1, CBJ01131_1, CBJ02011_1, CBI99611_1, CBI99612_1, CBI99613_1, CBJ01259_1, CBJ03690_1, CBJ03786_1, CBJ02620_1, CBJ00267_1, CBJ00880_1, CBJ03362_1, CBJ04256_1, CBJ01239_1, CBJ00668_1, CBJ01213_1, CBJ01392_1, CBJ03693_1